One subsystem of Path2Models BMID000000140857, a genome-scale metabolic model of Lactococcus lactis subsp. lactis (strain IL1403): 13 reactions and 10 genes.
The model assigns no subsystems; reactions are grouped by the KEGG pathway of their KEGG reaction, so a group may be only a fragment of its pathway. Arrows are two-way because the pipeline did not curate directions.

1. acetyl-CoA:acetoacetyl-CoA C-acetyltransferase (thioester-hydrolysing, carboxymethyl-forming), EC 2.3.3.10, 4.1.3.5
   H(+) + CoA + (3S)-3-hydroxy-3-methylglutaryl-CoA(5-) <-> acetoacetyl-CoA(4-) + H2O + acetyl-CoA(4-)  (intracellular)
   Genes: L13187
   KEGG R01978

2. Acetyl-CoA:acetyl-CoA C-acetyltransferase, EC 2.3.1.16, 2.3.1.9
   CoA + acetoacetyl-CoA(4-) <-> 2 acetyl-CoA(4-)  (intracellular)
   Genes: L11745 or L25946
   KEGG R00238

3. L-Isoleucine:oxygen oxidoreductase (deaminating), EC 1.4.3.2
   H2O + L-isoleucine zwitterion + dioxygen <-> NH4(+) + hydrogen peroxide + (S)-3-methyl-2-oxovalerate  (intracellular)
   Genes: L0086
   KEGG R02197

4. L-Isoleucine:2-oxoglutarate aminotransferase, EC 2.6.1.42, 2.6.1.67
   2-oxoglutarate + L-isoleucine zwitterion <-> (S)-3-methyl-2-oxovalerate + L-glutamate  (intracellular)
   Genes: L0086
   KEGG R02199

5. R07603, EC 1.2.4.4
   2 H(+) + (S)-3-methyl-2-oxovalerate + Thiamine diphosphate <-> CO(2) + 2-Methyl-1-hydroxybutyl-TPP  (intracellular)
   Genes: L0036
   KEGG R07603

6. R07604, EC 1.2.4.4
   H(+) + [Dihydrolipoyllysine-residue (2-methylpropanoyl)transferase] S-(2-methylbutanoyl)dihydrolipoyllysine + Thiamine diphosphate <-> 2-Methyl-1-hydroxybutyl-TPP + Enzyme N6-(lipoyl)lysine  (intracellular)
   Genes: L0036
   KEGG R07604

7. enzyme N6-(dihydrolipoyl)lysine:NAD+ oxidoreductase, EC 1.8.1.4
   H(+) + NADH(2-) + Enzyme N6-(lipoyl)lysine <-> dihydrolipoylprotein + NAD(+)  (intracellular)
   Genes: L0036 or L0033 or L0034 or L0035
   KEGG R07618

8. (S)-2-methylbutanoyl-CoA:enzyme N6-(dihydrolipoyl)lysine S-(2-methylbutanoyl)transferase, EC 2.3.1.168
   dihydrolipoylprotein + 2-methylbutanoyl-CoA <-> CoA + [Dihydrolipoyllysine-residue (2-methylpropanoyl)transferase] S-(2-methylbutanoyl)dihydrolipoyllysine  (intracellular)
   Genes: L0036
   KEGG R03174

9. 3-Hydroxy-2-methylpropanoate:NAD+ oxidoreductase, EC 1.1.1.31, 1.1.1.35
   3-hydroxy-2-isobutyrate + NAD(+) <-> H(+) + NADH(2-) + (S)-methylmalonate semialdehyde  (intracellular)
   Genes: L81616
   KEGG R05066

10. L-leucine:NAD+ oxidoreductase (deaminating), EC 1.4.1.9
   H(+) + NADH(2-) + NH4(+) + 4-methyl-2-oxopentanoate <-> L-leucine zwitterion + H2O + NAD(+)  (intracellular)
   Genes: L0086
   KEGG R01088

11. L-Leucine:2-oxoglutarate aminotransferase, EC 2.6.1.42, 2.6.1.6, 2.6.1.67
   4-methyl-2-oxopentanoate + L-glutamate <-> L-leucine zwitterion + 2-oxoglutarate  (intracellular)
   Genes: L0086
   KEGG R01090

12. L-Valine:2-oxoglutarate aminotransferase, EC 2.6.1.42, 2.6.1.6
   3-methyl-2-oxobutanoate + L-glutamate <-> L-valine zwitterion + 2-oxoglutarate  (intracellular)
   Genes: L0086 or L162604
   KEGG R01214

13. L-Valine:NAD+ oxidoreductase(deaminating), EC 1.4.1.23, 1.4.1.9
   H(+) + NADH(2-) + NH4(+) + 3-methyl-2-oxobutanoate <-> L-valine zwitterion + H2O + NAD(+)  (intracellular)
   Genes: L0086 or L162604
   KEGG R01434

Subsystem: Valine, leucine and isoleucine degradation